1550024.413 (emmamglass/ProbioticsAndWomensHealth): Glutathione metabolism
Organism: Ruthenibacterium lactatiformans
7 reactions and 3 genes.
The model file names no subsystems; reactions are grouped by the subsystem or pathway that their identifiers have in BiGG, VMH, KEGG or MetaCyc, so a group may be only a fragment of its pathway.
Identifiers like cct:CC1_08810 are KEGG genes, often of other species, which seem to stand in for this genome's matching genes.

- gamma-Glutamylcysteine -> 5-Oxoproline + L-Cysteine in the cytosol. (5-L-Glutamyl)-L-amino-acid 5-glutamyltransferase (cyclizing) (EC 2.3.2.4), encoded by cct:CC1_08810.
- Cys-Gly + H2O <-> Glycine + L-Cysteine in the cytosol. L-cysteinylglycine dipeptidase (EC 3.4.11.1, 3.4.11.2, 3.4.11.23), encoded by dpn:BCB69_04945.
- R-S-Cysteinylglycine + H2O <-> R-S-Alanine + Glycine in the cytosol. Cytosol Aminopeptidase (EC 3.4.11.1, 3.4.11.2, 3.4.11.23), encoded by dpn:BCB69_04945.
- (5-L-Glutamyl)-L-amino acid <-> L-Amino acid + 5-Oxoproline in the cytosol. (5-L-Glutamyl)-L-amino-acid 5-glutamyltransferase (cyclizing) (EC 2.3.2.4), encoded by cct:CC1_08810.
- GSH + L-Amino acid <-> (5-L-Glutamyl)-L-amino acid + Cys-Gly in the cytosol. Glutathione:L-Amino-Acid 5-Glutamyltransferase (EC 2.3.2.2), encoded by roo:G5S37_31785.
- H2O + GSH <-> L-Glutamate + Cys-Gly in the cytosol. Glutathione Gamma-Glutamylaminopeptidase (EC 2.3.2.2, 3.4.19.13), encoded by roo:G5S37_31785.
- R-S-Glutathione + H2O <-> R-S-Cysteinylglycine + L-Glutamate in the cytosol. (5-Glutamyl)-peptide:amino-acid 5-glutamyltransferase (EC 2.3.2.2), encoded by roo:G5S37_31785.